De Novo Triacylglycerol Biosynthesis TG(20:3(8Z,11Z,14Z)/20:0/20:4(8Z,11Z,14Z,17Z)) (SMP0160644, PW162313)

Organism: Bos taurus
Category: Metabolite Pathway / Metabolic
Propagated by homology from SMP0035080

Summary:
A triglyceride (TG, triacylglycerol, TAG, or triacylglyceride) is an ester derived from glycerol and three fatty acids. Triglycerides are the main constituents of body fat in humans and other animals, as well as vegetable fat. They are also present in the blood to enable the bidirectional transference of adipose fat and blood glucose from the liver, and are a major component of human skin oils. (Wikipedia) De novo biosynthesis of triglycerides is also known as the phosphatidic acid pathway, and it is mainly associated with the liver and adipose tissue. All membrane-localized enzymes are coloured dark green in the image. First, dihydroxyacetone phosphate (or glycerone phosphate) from glycolysis is used by the cytosolic enzyme glycerol-3-phosphate dehydrogenase [NAD(+)] to synthesize sn-glycerol 3-phosphate. Second, the mitochondrial outer membrane enzyme glycerol-3-phosphate acyltransferase esterifies an acyl-group to the sn-1 position of sn-glycerol 3-phosphate to form 1-acyl-sn-glycerol 3-phosphate (lysophosphatidic acid or LPA). The next three steps are localized to the endoplasmic reticulum membrane. The enzyme 1-acyl-sn-glycerol-3-phosphate acyltransferase converts LPA into phosphatidic acid (1,2-diacyl-sn-glycerol 3-phosphate) by esterifying an acyl-group to the sn-2 position of the glycerol backbone. Next, magnesium-dependent phosphatidate phosphatase catalyzes the conversion of phosphatidic acid into diacylglycerol. Last, the enzyme diacylglycerol O-acyltransferase synthesizes triacylglycerol from diacylglycerol and a fatty acyl-CoA.

Reactions among these elements:
1. Dihydroxyacetone phosphate + NADH => Glycerol 3-phosphate + NAD; catalysed by Glycerol-3-phosphate dehydrogenase [NAD(+)], cytoplasmic (GPD1)
2. Dihomo-γ-Linolenoyl-CoA + Glycerol 3-phosphate => Coenzyme A + LysoPA(20:3(8Z,11Z,14Z)/0:0); catalysed by Glycerol-3-phosphate acyltransferase (GNPAT)
3. LysoPA(20:3(8Z,11Z,14Z)/0:0) + Eicosanoyl-CoA => Coenzyme A + PA(20:3(8Z,11Z,14Z)/20:0); catalysed by 1-Acyl-sn-glycerol-3-phosphate acyltransferase
4. PA(20:3(8Z,11Z,14Z)/20:0) + Water => DG(20:3(8Z,11Z,14Z)/20:0/0:0) + Phosphate; catalysed by Phosphatidate phosphatase
5. DG(20:3(8Z,11Z,14Z)/20:0/0:0) + Eicosatetraenoyl-CoA => TG(20:3(8Z,11Z,14Z)/20:0/20:4(8Z,11Z,14Z,17Z)) + Coenzyme A; catalysed by Diacylglycerol O-acyltransferase

Proteins:
Glycerol-3-phosphate dehydrogenase [NAD(+)], cytoplasmic (GPD1, Q5EA88)

Metabolites:
Coenzyme A; DG(20:3(8Z,11Z,14Z)/20:0/0:0); Dihomo-γ-Linolenoyl-CoA; Dihydroxyacetone phosphate; Eicosanoyl-CoA; Eicosatetraenoyl-CoA; Glycerol 3-phosphate; Hydrogen Ion; LysoPA(20:3(8Z,11Z,14Z)/0:0); NAD; NADH; PA(20:3(8Z,11Z,14Z)/20:0); Phosphate; TG(20:3(8Z,11Z,14Z)/20:0/20:4(8Z,11Z,14Z,17Z)); Water

References:
PMID 16305752, PMID 16276094, PMID 11860120, PMID 19393038, PMID 11827942, PMID 12077321